One subsystem of Path2Models BMID000000142198, a genome-scale metabolic model of Campylobacter jejuni subsp. jejuni serotype HS21 (strain M1 / 99/308): 29 reactions and 17 genes.
The model assigns no subsystems; reactions are grouped by the KEGG pathway of their KEGG reaction, so a group may be only a fragment of its pathway. Arrows are two-way because the pipeline did not curate directions.

1. L-serine hydro-lyase [adding 1-C-(indol-3-yl)glycerol 3-phosphate; L-tryptophan and glyceraldehyde-3-phosphate-forming], EC 4.2.1.20
   H2O + D-glyceraldehyde 3-phosphate + L-tryptophan zwitterion <-> L-serine + (1S,2R)-1-C-(indol-3-yl)glycerol 3-phosphate(2-)  (intracellular)
   Genes: CJM1_0327 or CJM1_0328

2. (1S,2R)-1-C-(indol-3-yl)glycerol 3-phosphate D-glyceraldehyde-3-phosphate-lyase, EC 4.1.2.8, 4.2.1.20
   indole + D-glyceraldehyde 3-phosphate <-> (1S,2R)-1-C-(indol-3-yl)glycerol 3-phosphate(2-)  (intracellular)
   Genes: CJM1_0328

3. 1-(2-Carboxyphenylamino)-1-deoxy-D-ribulose-5-phosphate carboxy-lyase(cyclizing), EC 4.1.1.48
   H(+) + 1-(2-carboxylatophenylamino)-1-deoxy-D-ribulose 5-phosphate(3-) <-> CO(2) + H2O + (1S,2R)-1-C-(indol-3-yl)glycerol 3-phosphate(2-)  (intracellular)
   Genes: CJM1_0474

4. prephenate hydro-lyase (decarboxylating; phenylpyruvate-forming), EC 1.3.1.12, 4.2.1.51, 4.2.1.91
   H(+) + prephenate <-> CO(2) + H2O + keto-phenylpyruvate  (intracellular)
   Genes: CJM1_0296

5. L-arogenate hydro-lyase (decarboxylating; L-phenylalanine-forming), EC 4.2.1.51, 4.2.1.91
   H(+) + L-arogenate(1-) <-> CO(2) + H2O + L-phenylalanine  (intracellular)
   Genes: CJM1_0296

6. Prephenate:NAD+ oxidoreductase(decarboxylating), EC 1.3.1.12, 1.3.1.43, 1.3.1.52
   prephenate + NAD(+) <-> NADH(2-) + CO(2) + 3-(4-hydroxyphenyl)pyruvate  (intracellular)
   Genes: CJM1_0129

7. L-tyrosine:2-oxoglutarate aminotransferase, EC 2.6.1.1, 2.6.1.5, 2.6.1.57, 2.6.1.9
   2-oxoglutarate + L-tyrosine zwitterion <-> 3-(4-hydroxyphenyl)pyruvate + L-glutamate  (intracellular)
   Genes: CJM1_0736 or CJM1_0297

8. Prephenate:NADP+ oxidoreductase(decarboxylating), EC 1.3.1.13, 1.3.1.43
   CO(2) + 3-(4-hydroxyphenyl)pyruvate + NADPH <-> NADP(+) + prephenate  (intracellular)
   Genes: CJM1_0129

9. Shikimate:NADP+ 3-oxidoreductase, EC 1.1.1.25, 1.1.1.282
   H(+) + NADPH + 3-Dehydroshikimate <-> NADP(+) + shikimate  (intracellular)
   Genes: CJM1_0383

10. ATP:shikimate 3-phosphotransferase, EC 2.7.1.71
   H(+) + 3-phosphoshikimate + ADP <-> ATP + shikimate  (intracellular)
   Genes: CJM1_0365

11. Shikimate:pyrroloquinoline-quinone 3-oxidoreductase, EC 1.1.5.8, 1.1.99.25
   3-Dehydroshikimate + pyrroloquinoline quinol(3-) <-> pyrroloquinoline quinone + shikimate  (intracellular)
   Genes: CJM1_0383

12. shikimate:NAD+ 3-oxidoreductase, EC 1.1.1.-, 1.1.1.25, 1.1.1.282
   H(+) + NADH(2-) + 3-Dehydroshikimate <-> shikimate + NAD(+)  (intracellular)
   Genes: CJM1_0383

13. L-phenylalanine:NAD+ oxidoreductase (deaminating), EC 1.4.1.20, 1.4.1.9
   H2O + NAD(+) + L-phenylalanine <-> H(+) + NADH(2-) + NH4(+) + keto-phenylpyruvate  (intracellular)
   Genes: CJM1_0297 or CJM1_0736

14. chorismate pyruvate-lyase (amino-accepting; anthranilate-forming), EC 4.1.3.27
   H(+) + anthranilate + H2O + pyruvate <-> NH4(+) + chorismate(2-)  (intracellular)
   Genes: CJM1_0324 or CJM1_0325

15. 5-O-(1-Carboxyvinyl)-3-phosphoshikimate phosphate-lyase (chorismate-forming), EC 4.2.3.5
   chorismate(2-) + phosphate <-> 5-O-(1-carboxylatovinyl)-3-phosphonatoshikimate  (intracellular)
   Genes: CJM1_1575

16. Phosphoenolpyruvate:3-phosphoshikimate 5-O-(1-carboxyvinyl)-transferase, EC 2.5.1.19
   3-phosphoshikimate + phosphoenolpyruvate <-> 5-O-(1-carboxylatovinyl)-3-phosphonatoshikimate + phosphate  (intracellular)
   Genes: CJM1_0861

17. Chorismate pyruvate-lyase (amino-accepting), EC 4.1.3.27
   H(+) + anthranilate + pyruvate + L-glutamate <-> chorismate(2-) + L-glutamine zwitterion  (intracellular)
   Genes: CJM1_0324 or CJM1_0325

18. Chorismate pyruvatemutase, EC 5.4.99.5
   chorismate(2-) <-> prephenate  (intracellular)
   Genes: CJM1_0296

19. L-Phenylalanine:oxygen oxidoreductase (deaminating), EC 1.4.3.2
   H2O + dioxygen + L-phenylalanine <-> NH4(+) + keto-phenylpyruvate + hydrogen peroxide  (intracellular)
   Genes: CJM1_0297 or CJM1_0736

20. L-Tyrosine:oxygen oxidoreductase (deaminating), EC 1.4.3.2
   H(+) + H2O + dioxygen + L-tyrosine zwitterion <-> H(+) + NH4(+) + 3-(4-hydroxyphenyl)pyruvate + hydrogen peroxide  (intracellular)
   Genes: CJM1_0297 or CJM1_0736

21. L-tyrosine:pyruvate aminotransferase, EC 2.6.1.58
   pyruvate + L-tyrosine zwitterion <-> 3-(4-hydroxyphenyl)pyruvate + L-alanine zwitterion  (intracellular)
   Genes: CJM1_0297 or CJM1_0736

22. L-phenylalanine:pyruvate aminotransferase, EC 2.6.1.58
   pyruvate + L-phenylalanine <-> keto-phenylpyruvate + L-alanine zwitterion  (intracellular)
   Genes: CJM1_0297 or CJM1_0736

23. L-Phenylalanine:2-oxoglutarate aminotransferase, EC 2.6.1.1, 2.6.1.24, 2.6.1.42, 2.6.1.5, 2.6.1.57, 2.6.1.58, 2.6.1.60, 2.6.1.7, 2.6.1.9
   2-oxoglutarate + L-phenylalanine <-> keto-phenylpyruvate + L-glutamate  (intracellular)
   Genes: CJM1_0297 or CJM1_0736

24. L-serine hydro-lyase (adding indole; L-tryptophan-forming), EC 4.2.1.122, 4.2.1.20
   H2O + L-tryptophan zwitterion <-> indole + L-serine  (intracellular)
   Genes: CJM1_0327 or CJM1_0328

25. Phosphoenolpyruvate:D-erythrose-4-phosphate C-(1-carboxyvinyl)transferase (phosphate hydrolysing, 2-carboxy-2-oxoethyl-forming), EC 2.5.1.54, 4.1.2.15
   H2O + D-erythrose 4-phosphate(2-) + phosphoenolpyruvate <-> 7-phospho-2-dehydro-3-deoxy-D-arabino-heptonate + phosphate  (intracellular)
   Genes: CJM1_0699

26. 2-Dehydro-3-deoxy-D-arabino-heptonate 7-phosphate phosphate-lyase (cyclyzing), EC 4.2.3.4, 4.6.1.3
   (-)-3-dehydroquinate + phosphate <-> 7-phospho-2-dehydro-3-deoxy-D-arabino-heptonate  (intracellular)
   Genes: CJM1_0981

27. N-(5-Phospho-D-ribosyl)anthranilate:pyrophosphate phosphoribosyl-transferase, EC 2.4.2.18
   anthranilate + 5-phosphoribosyl diphosphate <-> diphosphate(3-) + N-(5-phosphonato-beta-D-ribosyl)anthranilate  (intracellular)
   Genes: CJM1_0325

28. N-(5-Phospho-beta-D-ribosyl)anthranilate ketol-isomerase, EC 5.3.1.24
   N-(5-phosphonato-beta-D-ribosyl)anthranilate <-> 1-(2-carboxylatophenylamino)-1-deoxy-D-ribulose 5-phosphate(3-)  (intracellular)
   Genes: CJM1_0326

29. 3-Dehydroquinate hydro-lyase, EC 4.2.1.10
   H2O + 3-Dehydroshikimate <-> (-)-3-dehydroquinate  (intracellular)
   Genes: CJM1_0068

Genes: CJM1_0327, CJM1_0328, CJM1_0736, CJM1_0297, CJM1_0699, CJM1_1575, CJM1_0474, CJM1_0326, CJM1_0325, CJM1_0324, CJM1_0296, CJM1_0129, CJM1_0861, CJM1_0365, CJM1_0383, CJM1_0068, CJM1_0981

Subsystem: Phenylalanine, tyrosine and tryptophan biosynthesis